GDP-glucose biosynthesis in an organism or community that the file does not name
Subsystem of Oxford Tomato Core Model (cropsinsilico/ODE_FBA_Photosynthesis2021), a genome-scale metabolic model of an organism or community that the file does not name. It holds 5 reactions.

reaction | equation | compartment | EC | gene rule | PMID
PHOSPHOGLUCMUT_RXN_p: PHOSPHOGLUCMUT-RXN:|Phosphoglucomutase| | GLC-1-P <=> GLC-6-P | plastid | 5.4.2.2 | - | -
PHOSPHOGLUCMUT_RXN_c: PHOSPHOGLUCMUT-RXN:|Phosphoglucomutase| | GLC-1-P <=> GLC-6-P | cytoplasm | 5.4.2.2 | - | -
2.7.7.34_RXN_c: 2.7.7.34-RXN:Glucose-1-phosphate guanylyltransferase | 0.35 aGTP + 0.65 GTP + H+ + GLC-1-P => GDP-D-GLUCOSE + 0.65 PPi + 0.35 aPPI | cytoplasm | 2.7.7.34 | - | -
GLUCOKIN_RXN_c: GLUCOKIN-RXN:Glucokinase | 0.65 ATP + beta-D-Glucose + 0.35 aATP => GLC-6-P + 0.85 H+ + 0.5 aADP + 0.5 ADP | cytoplasm | 2.7.1.2 | - | -
GLUCOKIN_RXN_p: GLUCOKIN-RXN:Glucokinase | 0.1 aATP + 0.9 ATP + beta-D-Glucose => 0.9 H+ + 0.8 ADP + 0.2 aADP + GLC-6-P | plastid | 2.7.1.2 | - | -